One subsystem of Pseudomonas_putida_KT2440_SEED_model (Fxe/biomodels), a genome-scale metabolic model of Pseudomonas putida KT2440: 46 reactions and 74 genes.
The model file names no subsystems; reactions are grouped by the subsystem or pathway that their identifiers have in BiGG, VMH, KEGG or MetaCyc, so a group may be only a fragment of its pathway.

1. ATP:CMP phosphotransferase, EC 2.7.4.14, 2.7.4.25
   ATP + CMP + H+ ⇌ ADP + CDP  (cytosol_0)
   Genes: PP_1771 or NP_743927.1

2. 2'-Deoxycytidine diphosphate:oxidized-thioredoxin 2'-oxidoreductase, EC 1.17.4.1
   CDP + trdrd → H2O + dCDP + trdox  (cytosol_0)
   Genes: PP_1177 or PP_1179

3. ATP dCDP phosphotransferase, EC 2.7.4.6
   ATP + dCDP ⇌ ADP + dCTP  (cytosol_0)
   Genes: NP_743010.1 or PP_0849

4. dCTP aminohydrolase, EC 3.5.4.13
   H2O + H+ + dCTP → NH3 + dUTP  (cytosol_0)
   Genes: PP_1100 or NP_743261.1

5. ATP dUDP phosphotransferase, EC 2.7.4.6
   ATP + dUDP ⇌ ADP + dUTP  (cytosol_0)
   Genes: PP_0849 or NP_743010.1

6. dUTP nucleotidohydrolase, EC 3.6.1.19, 3.6.1.23
   H2O + dUTP → PPi + 2 H+ + dUMP  (cytosol_0)
   Genes: (NP_747387.1 or PP_5286) or (PP_2862 or NP_745006.1)

7. ATP dUMP phosphotransferase, EC 2.7.4.4, 2.7.4.9
   ATP + H+ + dUMP ⇌ ADP + dUDP  (cytosol_0)
   Genes: NP_743750.1 or (PP_4469 or PP_5296)

8. 2 Deoxyuridine 5 monophosphate phosphohydrolase, EC 3.1.3.5
   H2O + dUMP → Phosphate + Deoxyuridine  (cytosol_0)
   Genes: (PP_1414 or NP_742264.1 or PP_2531) or PP_1620

9. deoxyuridine:orthophosphate 2-deoxy-D-ribosyltransferase, EC 2.4.2.1, 2.4.2.23, 2.4.2.3
   Phosphate + Deoxyuridine ⇌ Uracil + deoxyribose-1-phosphate  (cytosol_0)
   Genes: PP_5158

10. uracil hydro lyase adding D ribose 5 phosphatepseudouridine 5 phosphate forming, EC 3.2.-.-, 4.2.1.70
   Uracil + ribose-5-phosphate → H2O + Pseudouridine 5'-phosphate  (cytosol_0)
   Genes: ((PP_1994 or PP_1191) and PP_4710) or ((PP_1906 or YP_009236956.1) and PP_1409 and PP_1731 and PP_4778 and PP_0623 and PP_4496)

11. UMP diphosphate phospho alpha D ribosyltransferase, EC 2.4.2.9
   Uracil + PRPP → PPi + H+ + UMP  (cytosol_0)
   Genes: (NP_742907.1 or PP_4997 or PP_0746) and PP_4997

12. Uridine 5'-monophosphate phosphohydrolase, EC 3.1.3.5
   H2O + UMP → Phosphate + Uridine  (cytosol_0)
   Genes: PP_2531 or NP_742264.1 or PP_1414

13. ATP UMP phosphotransferase, EC 2.7.4.14, 2.7.4.22, 2.7.4.4
   ATP + H+ + UMP ⇌ ADP + UDP  (cytosol_0)
   Genes: NP_743750.1 or (NP_743663.1 or PP_1506) or (PP_4469 or PP_5296)

14. 5,6-Dihydrouracil:NADP+ oxidoreductase, EC 1.3.1.2
   NADP + Hydrouracil ⇌ NADPH + H+ + Uracil  (cytosol_0)
   Genes: PP_4038

15. thymidine phosphate deoxy alpha D ribosyltransferase, EC 2.4.2.2, 2.4.2.4
   Phosphate + Thymidine ⇌ Thymine + deoxyribose-1-phosphate  (cytosol_0)
   Genes: PP_0788

16. 5,6-Dihydrothymine:NADP+ oxidoreductase, EC 1.3.1.2
   NADP + Dihydrothymine ⇌ NADPH + H+ + Thymine  (cytosol_0)
   Genes: PP_4038

17. 5,10-Methylenetetrahydrofolate:dUMP C-methyltransferase, EC 2.1.1.45
   5-10-Methylenetetrahydrofolate + dUMP → dTMP + Dihydrofolate  (cytosol_0)
   Genes: NP_747242.1 or PP_5141

18. Thymidylate 5'-phosphohydrolase, EC 3.1.3.35, 3.1.3.5
   H2O + dTMP → Phosphate + Thymidine  (cytosol_0)
   Genes: NP_742264.1 or PP_2531 or PP_1414

19. ATP:dTMP phosphotransferase, EC 2.7.4.12, 2.7.4.13, 2.7.4.9
   ATP + H+ + dTMP ⇌ ADP + dTDP  (cytosol_0)
   Genes: PP_3363 or NP_745503.1

20. ATP dTDP phosphotransferase, EC 2.7.4.6
   ATP + dTDP ⇌ ADP + TTP  (cytosol_0)
   Genes: PP_0849 or NP_743010.1

21. ATP dCMP phosphotransferase, EC 2.7.4.14, 2.7.4.25
   ATP + H+ + dCMP ⇌ ADP + dCDP  (cytosol_0)
   Genes: PP_1771 or NP_743927.1

22. NADPH oxidized thioredoxin oxidoreductase, EC 1.6.4.5, 1.8.1.9
   NADPH + H+ + trdox ⇌ NADP + trdrd  (cytosol_0)
   Genes: PP_4574 or PP_0786 or NP_742947.1

23. 2 Deoxyuridine 5 diphosphate oxidized thioredoxin 2 oxidoreductase, EC 1.17.4.1
   UDP + trdrd → H2O + dUDP + trdox  (cytosol_0)
   Genes: PP_1177 or PP_1179

24. ATP CDP phosphotransferase, EC 2.7.4.6
   ATP + CDP ⇌ ADP + CTP  (cytosol_0)
   Genes: NP_743010.1 or PP_0849

25. UTP:ammonia ligase(ADP-forming), EC 6.3.4.2
   ATP + NH3 + UTP ⇌ ADP + Phosphate + CTP + 2 H+  (cytosol_0)
   Genes: (PP_1610 or NP_743767.1) or (PP_1088 or NP_743249.1)

26. CTP aminohydrolase, EC 3.5.4.13
   H2O + CTP + H+ → NH3 + UTP  (cytosol_0)
   Genes: PP_1100 or NP_743261.1

27. UTP L glutamine amido ligase ADP forming, EC 6.3.4.2
   H2O + ATP + L-Glutamine + UTP → ADP + Phosphate + L-Glutamate + CTP + 2 H+  (cytosol_0)
   Genes: (NP_743767.1 or PP_1610) or (NP_743249.1 or PP_1088)

28. ATP UDP phosphotransferase, EC 2.7.4.6
   ATP + UDP ⇌ ADP + UTP  (cytosol_0)
   Genes: NP_743010.1 or PP_0849

29. 2'-Deoxycytidine 5'-monophosphate phosphohydrolase, EC 3.1.3.-, 3.1.3.5
   H2O + dCMP → Phosphate + Deoxycytidine  (cytosol_0)
   Genes: PP_1414 or NP_742264.1 or PP_2531

30. Deoxycytidine aminohydrolase, EC 3.5.4.14, 3.5.4.5
   H2O + H+ + Deoxycytidine → NH3 + Deoxyuridine  (cytosol_0)
   Genes: PP_1945 or PP_2265

31. Cytosine aminohydrolase, EC 3.5.4.1
   H2O + H+ + Cytosine → NH3 + Uracil  (cytosol_0)
   Genes: PP_3189

32. dCMP aminohydrolase, EC 3.5.4.12
   H2O + H+ + dCMP → NH3 + dUMP  (cytosol_0)
   Genes: NP_745467.1 or NP_743978.1 or NP_744660.1

33. Orotidine 5 phosphate diphosphate phospho alpha D ribosyl transferase, EC 2.4.2.10
   PRPP + Orotate → PPi + H+ + Orotidylic acid  (cytosol_0)
   Genes: (NP_747392.1 or PP_5291) or (NP_744150.1 or PP_2000)

34. orotidine 5 phosphate carboxy lyase UMP forming, EC 4.1.1.23
   H+ + Orotidylic acid → CO2 + UMP  (cytosol_0)
   Genes: NP_743970.1 or PP_1815

35. (S)-Dihydroorotate amidohydrolase, EC 3.5.2.3
   H2O + S-Dihydroorotate ⇌ H+ + N-Carbamoyl-L-aspartate  (cytosol_0)
   Genes: (PP_1086 or PP_4999 or NP_743247.1) or (NP_747131.1 or PP_5030)

36. Cytidine-5'-monophosphate phosphohydrolase, EC 3.1.3.5, 3.1.3.91
   H2O + CMP → Phosphate + Cytidine  (cytosol_0)
   Genes: PP_2531 or NP_742264.1 or PP_1414

37. ITP:cytidine 5'-phosphotransferase, EC 2.7.1.48
   ITP + Cytidine ⇌ CMP + H+ + IDP  (cytosol_0)
   Genes: NP_743927.1 or PP_1771

38. Cytidine aminohydrolase, EC 3.5.4.5
   H2O + H+ + Cytidine → NH3 + Uridine  (cytosol_0)
   Genes: PP_1945 or PP_2265

39. 5-Methylcytosine aminohydrolase, EC 3.5.4.1
   H2O + H+ + 5-Methylcytosine → NH3 + Thymine  (cytosol_0)
   Genes: PP_3189

40. P1 P4 bis5 uridyl tetraphosphate uridylohydrolase, EC 3.6.1.17
   H2O + UppppU → UTP + H+ + UMP  (cytosol_0)
   Genes: PP_0428

41. hydrogen carbonate L glutamine amido ligase ADP forming carbamate phosphorylating, EC 6.3.5.5
   H2O + 2 ATP + L-Glutamine + H2CO3 → 2 ADP + Phosphate + L-Glutamate + 2 H+ + Carbamoylphosphate  (cytosol_0)
   Genes: PP_4723 and PP_4724

42. Carbamoyl-phosphate:L-aspartate carbamoyltransferase, EC 2.1.3.2
   L-Aspartate + Carbamoylphosphate → Phosphate + H+ + N-Carbamoyl-L-aspartate  (cytosol_0)
   Genes: PP_4998 or NP_747100.1

43. 5,6-Dihydrouracil amidohydrolase, EC 3.5.2.2
   H2O + Hydrouracil → H+ + 3-Ureidopropanoate  (cytosol_0)
   Genes: PP_4036 or (NP_745020.1 or PP_2876)

44. N-Carbamoyl-beta-alanine amidohydrolase, EC 3.5.1.6
   H2O + 2 H+ + 3-Ureidopropanoate → CO2 + NH3 + beta-Alanine  (cytosol_0)
   Genes: PP_4034

45. 5,6-Dihydrothymine amidohydrolase, EC 3.5.2.2
   H2O + Dihydrothymine → H+ + 3-Ureidoisobutyrate  (cytosol_0)
   Genes: PP_4036 or (PP_2876 or NP_745020.1)

46. 3-Ureidoisobutyrate amidohydrolase, EC 3.5.1.6
   H2O + 2 H+ + 3-Ureidoisobutyrate → CO2 + NH3 + 3-Aminoisobutanoate  (cytosol_0)
   Genes: PP_4034

Subsystem: Pyrimidine metabolism